One subsystem of 1437008.3 (emmamglass/Bacterial_Pathogens_GENRE_Database), a genome-scale metabolic model of Streptococcus pyogenes STAB1102: 7 reactions and 10 genes.
The model file names no subsystems; reactions are grouped by the subsystem or pathway that their identifiers have in BiGG, VMH, KEGG or MetaCyc, so a group may be only a fragment of its pathway.
The model names genes by KEGG entries, such as pmg:P9301_05411. These are probably homologs, not this organism's own genes.

1. L-O-Phosphoserine phosphohydrolase, EC 3.1.3.3
   phosphoserine + H2O => L-Serine + Phosphate  (cytosol)
   Genes: pmg:P9301_05411 or obj:EIO64_02585

2. 5,10-Methylenetetrahydrofolate:glycine hydroxymethyltransferase, EC 2.1.2.1
   L-Serine + Tetrahydrofolate <=> H2O + Glycine + 5-10-Methylenetetrahydrofolate  (cytosol)
   Genes: stz:SPYALAB49_000864

3. L-Serine Ammonia-Lyase, EC 4.2.1.13, 4.3.1.17, 4.3.1.19
   L-Serine => NH3 + Pyruvate  (cytosol)
   Genes: spm:spyM18_2224 or spm:spyM18_2225

4. dihydrolipoylprotein:NAD+ oxidoreductase, EC 1.8.1.4
   Dihydrolipolprotein + NAD <=> Lipoylprotein + NADH + H+  (cytosol)
   Genes: stg:MGAS15252_0782

5. Aspartate-Semialdehyde Dehydrogenase, EC 1.2.1.11
   4-Phospho-L-aspartate + NADPH + H+ <=> NADP + Phosphate + L-Aspartate4-semialdehyde  (cytosol)
   Genes: kci:CKCE_0405

6. L-2,4-diaminobutyrate:2-oxoglutarate 4-aminotransferase, EC 2.6.1.-, 2.6.1.76
   L-Aspartate4-semialdehyde + L-Glutamate <=> L-2,4-Diaminobutyrate + 2-Oxoglutarate  (cytosol)
   Genes: thk:CCZ27_04215

7. R09800, EC 3.5.4.44
   Ectoine + H2O <=> (2S)-2-acetamido-4-aminobutanoate  (cytosol)
   Genes: ocn:CUC15_04445 or cace:CACET_c38080

Subsystem: Glycine, serine and threonine metabolism